A KEGG organism pathway
Organism: Eremothecium gossypii (Eukaryotes > Fungi > Ascomycetes > Saccharomycetes)
The steps and any description are KEGG's general ones. This genome's genes are matched to them by orthology.

[Reaction sequence 1]
Step 1: beta-D-Glucose 6-phosphate <=> D-Glucono-1,5-lactone 6-phosphate. beta-D-Glucose 6-phosphate + NADP+ <=> D-Glucono-1,5-lactone 6-phosphate + NADPH + H+ (R02736, EC 1.1.1.363, 1.1.1.49). Catalysed by glucose-6-phosphate 1-dehydrogenase: AGOS_ABL206C. Alternatively: beta-D-Glucose 6-phosphate + NAD+ <=> D-Glucono-1,5-lactone 6-phosphate + NADH + H+ (R10907, EC 1.1.1.363). Catalysed by glucose-6-phosphate 1-dehydrogenase: AGOS_ABL206C.
Step 2: D-Glucono-1,5-lactone 6-phosphate <=> 6-Phospho-D-gluconate. D-Glucono-1,5-lactone 6-phosphate + H2O <=> 6-Phospho-D-gluconate (R02035, EC 3.1.1.31). Catalysed by 6-phosphogluconolactonase: AGOS_AEL215C, AGOS_AER268W.
Step 3: 6-Phospho-D-gluconate <=> D-Ribulose 5-phosphate. 6-Phospho-D-gluconate + NADP+ <=> D-Ribulose 5-phosphate + CO2 + NADPH + H+ (R01528, EC 1.1.1.44). Catalysed by 6-phosphogluconate dehydrogenase: AGOS_AFR129W. Alternatively: 6-Phospho-D-gluconate + NAD+ <=> D-Ribulose 5-phosphate + CO2 + NADH + H+ (R10221, EC 1.1.1.343). Catalysed by 6-phosphogluconate dehydrogenase: AGOS_AFR129W.
Step 4: D-Ribulose 5-phosphate <=> D-Xylulose 5-phosphate (R01529, EC 5.1.3.1). Catalysed by ribulose-phosphate 3-epimerase: AGOS_AFL208C.
Step 5: From the product of step 3: D-Ribulose 5-phosphate <=> D-Ribose 5-phosphate. D-Ribose 5-phosphate <=> D-Ribulose 5-phosphate (R01056, EC 5.3.1.6). Catalysed by ribose 5-phosphate isomerase A: AGOS_ACL077C.
Step 6: D-Ribose 5-phosphate + D-Xylulose 5-phosphate <=> Sedoheptulose 7-phosphate + D-Glyceraldehyde 3-phosphate. Sedoheptulose 7-phosphate + D-Glyceraldehyde 3-phosphate <=> D-Ribose 5-phosphate + D-Xylulose 5-phosphate (R01641, EC 2.2.1.1). Catalysed by transketolase: AGOS_ADL366W.
Step 7: Sedoheptulose 7-phosphate + D-Glyceraldehyde 3-phosphate <=> D-Erythrose 4-phosphate + D-Fructose 6-phosphate (R08575, EC 2.2.1.2). Catalysed by transaldolase: AGOS_ACL196W.
Step 8: D-Erythrose 4-phosphate + D-Xylulose 5-phosphate <=> D-Fructose 6-phosphate + D-Glyceraldehyde 3-phosphate. D-Fructose 6-phosphate + D-Glyceraldehyde 3-phosphate <=> D-Erythrose 4-phosphate + D-Xylulose 5-phosphate (R01067, EC 2.2.1.1). Catalysed by transketolase: AGOS_ADL366W.
Step 9: D-Fructose 6-phosphate <=> alpha-D-Glucose 6-phosphate. alpha-D-Glucose 6-phosphate <=> D-Fructose 6-phosphate (R13199, EC 5.3.1.9). Catalysed by glucose-6-phosphate isomerase: AGOS_AEL249C.
Step 10: alpha-D-Glucose 6-phosphate <=> beta-D-Glucose 6-phosphate (R02739, EC 5.1.3.15, 5.3.1.9). Catalysed by glucose-6-phosphate 1-epimerase: AGOS_ABL056C; glucose-6-phosphate isomerase: AGOS_AEL249C.

[Reaction sequence 2]
Step 1: Sulfate <=> Adenylyl sulfate. ATP + Sulfate <=> Diphosphate + Adenylyl sulfate (R00529, EC 2.7.7.4). Catalysed by sulfate adenylyltransferase: AGOS_AGR322W.
Step 2: Adenylyl sulfate <=> 3'-Phosphoadenylyl sulfate. ATP + Adenylyl sulfate <=> ADP + 3'-Phosphoadenylyl sulfate (R00509, EC 2.7.1.25). Catalysed by adenylylsulfate kinase: AGOS_ABR001W.
Step 3: 3'-Phosphoadenylyl sulfate <=> Sulfite. Thioredoxin + 3'-Phosphoadenylyl sulfate <=> Thioredoxin disulfide + Sulfite + Adenosine 3',5'-bisphosphate (R02021, EC 1.8.4.8). Catalysed by phosphoadenosine phosphosulfate reductase: AGOS_AEL259W.
Step 4: Sulfite <=> Hydrogen sulfide. Hydrogen sulfide + 3 NADP+ + 3 H2O <=> Sulfite + 3 NADPH + 3 H+ (R00858, EC 1.8.1.2). Catalysed by sulfite reductase (NADPH) flavoprotein alpha-component: AGOS_AGR237C; sulfite reductase (NADPH) hemoprotein beta-component: AGOS_ABL077W.

[Reaction sequence 3 (genes listed for only part of it)]
Step 1: CO2 + D-Ribulose 1,5-bisphosphate <=> 3-Phospho-D-glycerate. Reaction R00024. No gene is listed for this step.
Step 2: 3-Phospho-D-glycerate <=> 3-Phospho-D-glyceroyl phosphate. ATP + 3-Phospho-D-glycerate <=> ADP + 3-Phospho-D-glyceroyl phosphate (R01512, EC 2.7.2.3). Catalysed by phosphoglycerate kinase: AGOS_AEL038C.
Step 3: 3-Phospho-D-glyceroyl phosphate <=> D-Glyceraldehyde 3-phosphate. D-Glyceraldehyde 3-phosphate + Orthophosphate + NAD+ <=> 3-Phospho-D-glyceroyl phosphate + NADH + H+ (R01061, EC 1.2.1.12). Catalysed by glyceraldehyde 3-phosphate dehydrogenase (phosphorylating): AGOS_AER031C.
Step 4: D-Glyceraldehyde 3-phosphate <=> Glycerone phosphate (R01015, EC 5.3.1.1). Catalysed by triosephosphate isomerase (TIM): AGOS_AGL201C.
Step 5: D-Glyceraldehyde 3-phosphate + Glycerone phosphate <=> D-Fructose 1,6-bisphosphate. D-Fructose 1,6-bisphosphate <=> Glycerone phosphate + D-Glyceraldehyde 3-phosphate (R01068, EC 4.1.2.13). Catalysed by fructose-bisphosphate aldolase, class II: AGOS_ABR068C.
Step 6: D-Fructose 1,6-bisphosphate <=> D-Fructose 6-phosphate. D-Fructose 1,6-bisphosphate + H2O <=> D-Fructose 6-phosphate + Orthophosphate (R00762, EC 3.1.3.11). Catalysed by fructose-1,6-bisphosphatase I: AGOS_AFR593C.
Step 7: D-Fructose 6-phosphate + D-Glyceraldehyde 3-phosphate <=> D-Erythrose 4-phosphate + D-Xylulose 5-phosphate. Reaction R01067 (AGOS_ADL366W), as in step 8 of reaction sequence 1.
Step 8: D-Erythrose 4-phosphate + Glycerone phosphate <=> Sedoheptulose 1,7-bisphosphate. Sedoheptulose 1,7-bisphosphate <=> Glycerone phosphate + D-Erythrose 4-phosphate (R01829, EC 4.1.2.13). Catalysed by fructose-bisphosphate aldolase, class II: AGOS_ABR068C.
Step 9: From the product of step 7: D-Erythrose 4-phosphate + D-Fructose 6-phosphate <=> Sedoheptulose 7-phosphate + D-Glyceraldehyde 3-phosphate. Reaction R08575 (AGOS_ACL196W), as in step 7 of reaction sequence 1.
Step 10: From the product of step 8: Sedoheptulose 1,7-bisphosphate <=> Sedoheptulose 7-phosphate. Reaction R01845. No gene is listed for this step.
Step 11: Sedoheptulose 7-phosphate + D-Glyceraldehyde 3-phosphate <=> D-Ribose 5-phosphate + D-Xylulose 5-phosphate. Reaction R01641 (AGOS_ADL366W), as in step 6 of reaction sequence 1.
Step 12: D-Ribose 5-phosphate <=> D-Ribulose 5-phosphate. Reaction R01056 (AGOS_ACL077C), as in step 5 of reaction sequence 1.
Step 13: From the product of step 11: D-Xylulose 5-phosphate <=> D-Ribulose 5-phosphate. Reaction R01529 (AGOS_AFL208C), as in step 4 of reaction sequence 1.
Step 14: D-Ribulose 5-phosphate <=> D-Ribulose 1,5-bisphosphate. Reaction R01523. No gene is listed for this step.

[Reaction sequence 4 (genes listed for only part of it)]
Step 1: Phosphoenolpyruvate <=> Oxaloacetate. Reaction R00345. No gene is listed for this step.
Step 2: Oxaloacetate <=> L-Aspartate. L-Aspartate + 2-Oxoglutarate <=> Oxaloacetate + L-Glutamate (R00355, EC 2.6.1.1). Catalysed by aspartate aminotransferase, cytoplasmic: AGOS_AFR211C; aspartate aminotransferase, mitochondrial: AGOS_ABL038W.
Step 3: L-Aspartate <=> Oxaloacetate. Reaction R00355 (AGOS_AFR211C, AGOS_ABL038W), as in step 2 of reaction sequence 4.
Step 4: Oxaloacetate <=> Phosphoenolpyruvate. ATP + Oxaloacetate <=> ADP + Phosphoenolpyruvate + CO2 (R00341, EC 4.1.1.49). Catalysed by phosphoenolpyruvate carboxykinase (ATP): AGOS_AFR292W.

[Further reactions]
  Acetyl-CoA <=> Malonyl-CoA. ATP + Acetyl-CoA + HCO3- <=> ADP + Orthophosphate + Malonyl-CoA (R00742, EC 6.4.1.2). Catalysed by acetyl-CoA carboxylase / biotin carboxylase 1: AGOS_AAR071W.
  Succinate <=> Fumarate. Quinone + Succinate <=> Hydroquinone + Fumarate (R02164, EC 1.3.5.1). Catalysed by succinate dehydrogenase (ubiquinone) flavoprotein subunit: AGOS_ACR052W; succinate dehydrogenase (ubiquinone) iron-sulfur subunit: AGOS_ACL065C; succinate dehydrogenase (ubiquinone) cytochrome b560 subunit: AGOS_AFR207C; succinate dehydrogenase (ubiquinone) membrane anchor subunit: AGOS_AGL137W.
  Fumarate <=> (S)-Malate. (S)-Malate <=> Fumarate + H2O (R01082, EC 4.2.1.2). Catalysed by fumarate hydratase, class II: AGOS_ACR013C.
  Acetoacetyl-CoA <=> Acetyl-CoA. 2 Acetyl-CoA <=> CoA + Acetoacetyl-CoA (R00238, EC 2.3.1.9). Catalysed by acetyl-CoA C-acetyltransferase: AGOS_ADR165C.
  Pyruvate <=> Oxaloacetate. ATP + Pyruvate + HCO3- <=> ADP + Orthophosphate + Oxaloacetate (R00344, EC 6.4.1.1). Catalysed by pyruvate carboxylase: AGOS_AAR162C.
  Oxaloacetate <=> (S)-Malate. (S)-Malate + NAD+ <=> Oxaloacetate + NADH + H+ (R00342, EC 1.1.1.37). Catalysed by malate dehydrogenase: AGOS_ADL164C, AGOS_ADR152C, AGOS_ADR252W.
  2-Oxoglutarate <=> Isocitrate. Isocitrate + NADP+ <=> 2-Oxoglutarate + CO2 + NADPH + H+ (R00267, EC 1.1.1.42). Catalysed by isocitrate dehydrogenase: AGOS_AAL022W, AGOS_AER061C.
  Isocitrate <=> cis-Aconitate. Isocitrate <=> cis-Aconitate + H2O (R01900, EC 4.2.1.3). Catalysed by aconitate hydratase: AGOS_ADL032W.
  cis-Aconitate <=> Citrate. Citrate <=> cis-Aconitate + H2O (R01325, EC 4.2.1.3). Catalysed by aconitate hydratase: AGOS_ADL032W.
  2-Oxoglutarate + Acetyl-CoA <=> (R)-2-Hydroxybutane-1,2,4-tricarboxylate. Acetyl-CoA + H2O + 2-Oxoglutarate <=> (R)-2-Hydroxybutane-1,2,4-tricarboxylate + CoA (R00271, EC 2.3.3.14). Catalysed by homocitrate synthase: AGOS_ADR107W.
  (R)-2-Hydroxybutane-1,2,4-tricarboxylate <=> (Z)-But-1-ene-1,2,4-tricarboxylate. (R)-2-Hydroxybutane-1,2,4-tricarboxylate <=> (Z)-But-1-ene-1,2,4-tricarboxylate + H2O (R03444, EC 4.2.1.-). Catalysed by homoaconitase: AGOS_AFR629W.
  (Z)-But-1-ene-1,2,4-tricarboxylate <=> Homoisocitrate. Homoisocitrate <=> (Z)-But-1-ene-1,2,4-tricarboxylate + H2O (R04371, EC 4.2.1.36). Catalysed by homoaconitate hydratase: AGOS_ABL106C.
  Homoisocitrate <=> 2-Oxoadipate. Homoisocitrate + NAD+ <=> 2-Oxoadipate + CO2 + NADH + H+ (R01934, EC 1.1.1.87). Catalysed by homoisocitrate dehydrogenase: AGOS_ADL214C.
  Oxaloacetate + Acetyl-CoA <=> Citrate. Citrate + CoA <=> Acetyl-CoA + H2O + Oxaloacetate (R00351, EC 2.3.3.1). Catalysed by citrate synthase: AGOS_AAR004C, AGOS_AGR002W.
  Isocitrate <=> Oxalosuccinate. Isocitrate + NADP+ <=> Oxalosuccinate + NADPH + H+ (R01899, EC 1.1.1.42). Catalysed by isocitrate dehydrogenase: AGOS_AAL022W, AGOS_AER061C.
  Oxalosuccinate <=> 2-Oxoglutarate. Oxalosuccinate <=> 2-Oxoglutarate + CO2 (R00268, EC 1.1.1.42). Catalysed by isocitrate dehydrogenase: AGOS_AAL022W, AGOS_AER061C.
  5-Oxopentanoate <=> Glutarate. 5-Oxopentanoate + NAD+ + H2O <=> Glutarate + NADH + H+ (R02401, EC 1.2.1.20). Catalysed by succinate-semialdehyde dehydrogenase / glutarate-semialdehyde dehydrogenase: AGOS_AER007W.
  Glycine <=> L-Serine. 5,10-Methylenetetrahydrofolate + Glycine + H2O <=> Tetrahydrofolate + L-Serine (R00945, EC 2.1.2.1). Catalysed by glycine hydroxymethyltransferase: AGOS_ACR215C, AGOS_AEL188W.
  Hydroxypyruvate <=> D-Glycerate. D-Glycerate + NAD+ <=> Hydroxypyruvate + NADH + H+ (R01388, EC 1.1.1.26). Catalysed by glyoxylate reductase: AGOS_AFR675W.
  2-Phospho-D-glycerate <=> Phosphoenolpyruvate. 2-Phospho-D-glycerate <=> Phosphoenolpyruvate + H2O (R00658, EC 4.2.1.11). Catalysed by enolase 1/2/3: AGOS_AER294C.
  Pyruvate <=> L-Alanine. L-Alanine + 2-Oxoglutarate <=> Pyruvate + L-Glutamate (R00258, EC 2.6.1.2). Catalysed by alanine transaminase: AGOS_AGR085W.
  Acetate <=> Acetyl-CoA. ATP + Acetate + CoA <=> AMP + Diphosphate + Acetyl-CoA (R00235, EC 6.2.1.1). Catalysed by acetyl-CoA synthetase: AGOS_ADR408W, AGOS_AGL148C.
  Formate + Tetrahydrofolate <=> 10-Formyltetrahydrofolate. Tetrahydrofolate + Formate + ATP <=> ADP + Orthophosphate + 10-Formyltetrahydrofolate (R00943, EC 6.3.4.3). Catalysed by methylenetetrahydrofolate dehydrogenase (NADP+) / methenyltetrahydrofolate cyclohydrolase / formyltetrahydrofolate synthetase: AGOS_ACL121C, AGOS_AER178W.
  10-Formyltetrahydrofolate <=> 5,10-Methenyltetrahydrofolate. 5,10-Methenyltetrahydrofolate + H2O <=> 10-Formyltetrahydrofolate + H+ (R01655, EC 3.5.4.9). Catalysed by methylenetetrahydrofolate dehydrogenase (NADP+) / methenyltetrahydrofolate cyclohydrolase / formyltetrahydrofolate synthetase: AGOS_ACL121C, AGOS_AER178W.
  5,10-Methenyltetrahydrofolate <=> 5,10-Methylenetetrahydrofolate. 5,10-Methylenetetrahydrofolate + NADP+ <=> 5,10-Methenyltetrahydrofolate + NADPH (R01220, EC 1.5.1.5). Catalysed by methylenetetrahydrofolate dehydrogenase (NADP+) / methenyltetrahydrofolate cyclohydrolase / formyltetrahydrofolate synthetase: AGOS_ACL121C, AGOS_AER178W.
  (2R)-3-Sulfolactate <=> 3-Sulfopyruvate. (2R)-3-Sulfolactate + NAD+ <=> 3-Sulfopyruvate + NADH + H+ (R07136, EC 1.1.1.37). Catalysed by malate dehydrogenase: AGOS_ADL164C, AGOS_ADR152C, AGOS_ADR252W.
  L-Aspartate <=> 4-Phospho-L-aspartate. ATP + L-Aspartate <=> ADP + 4-Phospho-L-aspartate (R00480, EC 2.7.2.4). Catalysed by aspartate kinase: AGOS_ADL086C.
  4-Phospho-L-aspartate <=> L-Aspartate 4-semialdehyde. L-Aspartate 4-semialdehyde + Orthophosphate + NADP+ <=> 4-Phospho-L-aspartate + NADPH + H+ (R02291, EC 1.2.1.11). Catalysed by aspartate-semialdehyde dehydrogenase: AGOS_AGL175W.
  Glycerone <=> Glycerone phosphate. ATP + Glycerone <=> ADP + Glycerone phosphate (R01011, EC 2.7.1.29). Catalysed by triose/dihydroxyacetone kinase / FAD-AMP lyase (cyclizing): AGOS_AER139C.
  D-Fructose 6-phosphate <=> D-Fructose 1,6-bisphosphate. ATP + D-Fructose 6-phosphate <=> ADP + D-Fructose 1,6-bisphosphate (R00756, EC 2.7.1.11). Catalysed by 6-phosphofructokinase 1: AGOS_AEL208W, AGOS_AFL185W.
  2-Methylcitrate <=> (Z)-But-2-ene-1,2,3-tricarboxylate. 2-Methylcitrate <=> (Z)-But-2-ene-1,2,3-tricarboxylate + H2O (R04424, EC 4.2.1.79). Catalysed by 2-methylcitrate dehydratase: AGOS_AGR003W.
  Acetaldehyde <=> Acetate. Acetaldehyde + NAD+ + H2O <=> Acetate + NADH + H+ (R00710, EC 1.2.1.3). Catalysed by aldehyde dehydrogenase (NAD+): AGOS_ACL044W, AGOS_ADR417W, AGOS_AFL201W.
  Glycolate <=> Glyoxylate. Glycolate + NAD+ <=> Glyoxylate + NADH + H+ (R00717, EC 1.1.1.26). Catalysed by glyoxylate reductase: AGOS_AFR675W.
  Succinate <=> Succinyl-CoA. ITP + Succinate + CoA <=> IDP + Orthophosphate + Succinyl-CoA (R00727, EC 6.2.1.4). Catalysed by succinyl-CoA synthetase alpha subunit: AGOS_AFR134C; succinyl-CoA synthetase beta subunit: AGOS_AEL211W.
  (S)-Malate <=> Glyoxylate. (S)-Malate + CoA <=> Acetyl-CoA + H2O + Glyoxylate (R00472, EC 2.3.3.9). Catalysed by malate synthase: AGOS_ACR268C.
  Pyruvate <=> Phosphoenolpyruvate. ATP + Pyruvate <=> ADP + Phosphoenolpyruvate (R00200, EC 2.7.1.40). Catalysed by pyruvate kinase: AGOS_ADR368W.
  Pyruvate <=> Acetyl-CoA. Pyruvate + CoA + NAD+ <=> Acetyl-CoA + CO2 + NADH + H+ (R00209, EC 1.2.1.104). Catalysed by pyruvate dehydrogenase E1 component subunit alpha: AGOS_AGR103W; pyruvate dehydrogenase E1 component subunit beta: AGOS_AAR167C; dihydrolipoyl dehydrogenase: AGOS_AFR512W; pyruvate dehydrogenase E2 component (dihydrolipoyllysine-residue acetyltransferase): AGOS_AER364W.
  Succinate semialdehyde <=> Succinate. Succinate semialdehyde + NAD+ + H2O <=> Succinate + NADH + H+ (R00713, EC 1.2.1.16). Catalysed by succinate-semialdehyde dehydrogenase / glutarate-semialdehyde dehydrogenase: AGOS_AER007W.
  Succinate semialdehyde <=> Succinate. Succinate semialdehyde + NADP+ + H2O <=> Succinate + NADPH + H+ (R00714, EC 1.2.1.16, 1.2.1.79). Catalysed by succinate-semialdehyde dehydrogenase / glutarate-semialdehyde dehydrogenase: AGOS_AER007W.
  L-Glutamate <=> L-Glutamine. 2 L-Glutamate + NAD+ <=> L-Glutamine + 2-Oxoglutarate + NADH + H+ (R00093, EC 1.4.1.14). Catalysed by glutamate synthase (NADH): AGOS_ADR290W.
  L-Glutamate <=> 2-Oxoglutarate. L-Glutamate + NAD+ + H2O <=> 2-Oxoglutarate + Ammonia + NADH + H+ (R00243, EC 1.4.1.2). Catalysed by glutamate dehydrogenase: AGOS_AGL040C.
  2-Oxoglutarate <=> Succinyl-CoA. 2-Oxoglutarate + CoA + NAD+ <=> Succinyl-CoA + CO2 + NADH + H+ (R08549, EC 1.2.1.105). Catalysed by 2-oxoglutarate dehydrogenase E1 component: AGOS_AER374C; dihydrolipoyl dehydrogenase: AGOS_AFR512W; 2-oxoglutarate dehydrogenase E2 component (dihydrolipoamide succinyltransferase): AGOS_AGL200W.
  4-Aminobutanoate <=> Succinate semialdehyde. 4-Aminobutanoate + 2-Oxoglutarate <=> Succinate semialdehyde + L-Glutamate (R01648, EC 2.6.1.19). Catalysed by 4-aminobutyrate aminotransferase / (S)-3-amino-2-methylpropionate transaminase: AGOS_AGL050C.
  L-Glutamate <=> L-Glutamyl-tRNA(Glu). tRNA(Glu) + L-Glutamate + ATP <=> L-Glutamyl-tRNA(Glu) + Diphosphate + AMP (R05578, EC 6.1.1.17). Catalysed by glutamyl-tRNA synthetase: AGOS_AEL338C, AGOS_AFR264W.
  5-Aminolevulinate <=> Porphobilinogen. 2 5-Aminolevulinate <=> Porphobilinogen + 2 H2O (R00036, EC 4.2.1.24). Catalysed by porphobilinogen synthase: AGOS_AGR015C.
  Porphobilinogen <=> Hydroxymethylbilane. 4 Porphobilinogen + H2O <=> Hydroxymethylbilane + 4 Ammonia (R00084, EC 2.5.1.61). Catalysed by hydroxymethylbilane synthase: AGOS_ABL107C.
  Hydroxymethylbilane <=> Uroporphyrinogen III. Hydroxymethylbilane <=> Uroporphyrinogen III + H2O (R03165, EC 4.2.1.75). Catalysed by uroporphyrinogen-III synthase: AGOS_AER351W.
  Uroporphyrinogen III <=> Precorrin 2. 2 S-Adenosyl-L-methionine + Uroporphyrinogen III <=> 2 S-Adenosyl-L-homocysteine + Precorrin 2 (R03194, EC 2.1.1.107). Catalysed by uroporphyrin-III C-methyltransferase: AGOS_AGR298C.
  Precorrin 2 <=> Sirohydrochlorin. Precorrin 2 + NAD+ <=> Sirohydrochlorin + NADH + H+ (R03947, EC 1.3.1.76). Catalysed by precorrin-2 dehydrogenase / sirohydrochlorin ferrochelatase: AGOS_AAR152W.
  Isocitrate <=> Glyoxylate. Isocitrate <=> Succinate + Glyoxylate (R00479, EC 4.1.3.1). Catalysed by isocitrate/methylisocitrate lyase: AGOS_ADL066C, AGOS_AGL057W.
  Isocitrate <=> 2-Oxoglutarate. Isocitrate + NAD+ <=> 2-Oxoglutarate + CO2 + NADH + H+ (R00709, EC 1.1.1.41). Catalysed by isocitrate dehydrogenase (NAD+): AGOS_ADL223W, AGOS_AFR137C.
  3-Phospho-D-glycerate <=> 3-Phosphonooxypyruvate. 3-Phospho-D-glycerate + NAD+ <=> 3-Phosphonooxypyruvate + NADH + H+ (R01513, EC 1.1.1.95). Catalysed by D-3-phosphoglycerate dehydrogenase / 2-oxoglutarate reductase: AGOS_ACL032C.
  D-Ribose 5-phosphate <=> 5-Phospho-alpha-D-ribose 1-diphosphate. ATP + D-Ribose 5-phosphate <=> AMP + 5-Phospho-alpha-D-ribose 1-diphosphate (R01049, EC 2.7.6.1). Catalysed by ribose-phosphate pyrophosphokinase: AGOS_ADR314C, AGOS_AER083C, AGOS_AGL080C, AGOS_AGR371C.
  Hydrogen sulfide + O-Acetyl-L-serine <=> Acetate + L-Cysteine. O-Acetyl-L-serine + Hydrogen sulfide <=> L-Cysteine + Acetate (R00897, EC 2.5.1.47). Catalysed by cysteine synthase: AGOS_AEL161W, AGOS_AGR021C; O-acetylhomoserine/O-acetylserine sulfhydrylase: AGOS_ADL031W.
  L-Serine <=> 5,10-Methylenetetrahydromethanopterin. L-Serine + 5,6,7,8-Tetrahydromethanopterin <=> 5,10-Methylenetetrahydromethanopterin + Glycine + H2O (R09099, EC 2.1.2.1). Catalysed by glycine hydroxymethyltransferase: AGOS_ACR215C, AGOS_AEL188W.
  2-Phospho-D-glycerate <=> 3-Phospho-D-glycerate (R01518, EC 5.4.2.11). Catalysed by 2,3-bisphosphoglycerate-dependent phosphoglycerate mutase: AGOS_ACR056W, AGOS_AER228C.
  alpha-D-Glucose 6-phosphate <=> beta-D-Fructose 6-phosphate (R02740, EC 5.3.1.9). Catalysed by glucose-6-phosphate isomerase: AGOS_AEL249C.
  3-Fumarylpyruvate <=> Fumarate + Pyruvate. 3-Fumarylpyruvate + H2O <=> Fumarate + Pyruvate (R01085, EC 3.7.1.5). Catalysed by acylpyruvate hydrolase: AGOS_AFR024C.
  S-(Hydroxymethyl)glutathione <=> S-Formylglutathione. S-(Hydroxymethyl)glutathione + NAD+ <=> S-Formylglutathione + NADH + H+ (R06983, EC 1.1.1.284). Catalysed by S-(hydroxymethyl)glutathione dehydrogenase / alcohol dehydrogenase: AGOS_ACL148C.
  S-Formylglutathione <=> Formate. S-Formylglutathione + H2O <=> Formate + Glutathione (R00527, EC 3.1.2.12). Catalysed by S-formylglutathione hydrolase: AGOS_AEL156W.
  5-Methyltetrahydrofolate <=> 5,10-Methylenetetrahydrofolate. 5-Methyltetrahydrofolate + NADP+ <=> 5,10-Methylenetetrahydrofolate + NADPH + H+ (R01224, EC 1.5.1.53). Catalysed by methylenetetrahydrofolate reductase (NADPH): AGOS_AAR170W, AGOS_AFR457W.
  D-Gluconic acid <=> 6-Phospho-D-gluconate. ATP + D-Gluconic acid <=> ADP + 6-Phospho-D-gluconate (R01737, EC 2.7.1.12). Catalysed by gluconokinase: AGOS_ADR164C.
  (S)-Allantoin <=> Allantoate. (S)-Allantoin + H2O <=> Allantoate (R02425, EC 3.5.2.5). Catalysed by allantoinase: AGOS_AER218C.
  Allantoate <=> (S)-Ureidoglycolate + Urea. Allantoate + H2O <=> (S)-Ureidoglycolate + Urea (R02422, EC 3.5.3.4). Catalysed by allantoicase: AGOS_AER162C.
  Ammonia <=> L-Glutamine. ATP + L-Glutamate + Ammonia <=> ADP + Orthophosphate + L-Glutamine (R00253, EC 6.3.1.2). Catalysed by glutamine synthetase: AGOS_ACR182C.
  Sulfate <=> Adenylyl sulfate. ADP + Sulfate <=> Orthophosphate + Adenylyl sulfate (R00530, EC 2.7.7.5). Catalysed by sulfate adenylyltransferase (ADP) / ATP adenylyltransferase: AGOS_AFR730W.
  3'-Phosphoadenylyl sulfate <=> Adenylyl sulfate. 3'-Phosphoadenylyl sulfate + H2O <=> Adenylyl sulfate + Orthophosphate (R00508, EC 3.1.3.7). Catalysed by 3'(2'), 5'-bisphosphate nucleotidase: AGOS_AEL088C.
  O-Succinyl-L-homoserine + Hydrogen sulfide <=> L-Homocysteine + Succinate (R01288, EC 2.5.1.48). Catalysed by cystathionine gamma-synthase: AGOS_AER164C.
  Thiosulfate <=> Sulfite. Thiosulfate + Cyanide ion <=> Sulfite + Thiocyanate (R01931, EC 2.8.1.1). Catalysed by thiosulfate/3-mercaptopyruvate sulfurtransferase: AGOS_AAL096W.
  D-Glucose 1-phosphate <=> UDP-glucose. UTP + D-Glucose 1-phosphate <=> Diphosphate + UDP-glucose (R00289, EC 2.7.7.9). Catalysed by UTP--glucose-1-phosphate uridylyltransferase: AGOS_AGL082W.
  O-Phospho-L-serine <=> L-Serine. O-Phospho-L-serine + H2O <=> L-Serine + Orthophosphate (R00582, EC 3.1.3.3). Catalysed by phosphoserine phosphatase: AGOS_ACL130C.
  Ethanol <=> Acetaldehyde. Ethanol + NAD+ <=> Acetaldehyde + NADH + H+ (R00754, EC 1.1.1.1). Catalysed by S-(hydroxymethyl)glutathione dehydrogenase / alcohol dehydrogenase: AGOS_ACL148C; alcohol dehydrogenase, propanol-preferring: AGOS_AAR084W, AGOS_ABL033C, AGOS_AER032W.
  D-Fructose 1-phosphate <=> Glycerone phosphate. D-Fructose 1-phosphate <=> Glycerone phosphate + D-Glyceraldehyde (R02568, EC 4.1.2.13). Catalysed by fructose-bisphosphate aldolase, class II: AGOS_ABR068C.
  beta-D-Glucose <=> beta-D-Glucose 6-phosphate. ATP + beta-D-Glucose <=> ADP + beta-D-Glucose 6-phosphate (R01600, EC 2.7.1.1). Catalysed by hexokinase: AGOS_AER143W, AGOS_AFR279C, AGOS_AFR716C.
  alpha-D-Glucose <=> alpha-D-Glucose 6-phosphate. ATP + alpha-D-Glucose <=> ADP + alpha-D-Glucose 6-phosphate (R01786, EC 2.7.1.1). Catalysed by hexokinase: AGOS_AER143W, AGOS_AFR279C, AGOS_AFR716C.
  D-Glucose 1-phosphate <=> alpha-D-Glucose 6-phosphate (R00959, EC 5.4.2.2). Catalysed by phosphoglucomutase: AGOS_ABL029W, AGOS_ABL126W.
  Pyridoxine <=> Pyridoxal. Pyridoxine + NADP+ <=> Pyridoxal + NADPH + H+ (R01708, EC 1.1.1.65). Catalysed by pyridoxine 4-dehydrogenase: AGOS_AAR033W.
  Pyridoxamine <=> Pyridoxal. Pyridoxamine + H2O + Oxygen <=> Pyridoxal + Ammonia + Hydrogen peroxide (R01710, EC 1.4.3.5). Catalysed by pyridoxamine 5'-phosphate oxidase: AGOS_AAR186W, AGOS_AGL049C.
  Pyridoxine <=> Pyridoxal. Pyridoxine + Oxygen <=> Pyridoxal + Hydrogen peroxide (R01711, EC 1.4.3.5). Catalysed by pyridoxamine 5'-phosphate oxidase: AGOS_AAR186W, AGOS_AGL049C.
  L-Homoserine <=> O-Phospho-L-homoserine. ATP + L-Homoserine <=> ADP + O-Phospho-L-homoserine (R01771, EC 2.7.1.39). Catalysed by homoserine kinase: AGOS_ACR070W.
  O-Phospho-L-homoserine <=> L-Threonine. O-Phospho-L-homoserine + H2O <=> L-Threonine + Orthophosphate (R01466, EC 4.2.3.1). Catalysed by threonine synthase: AGOS_AAR059C.
  L-Threonine <=> Glycine. L-Threonine <=> Glycine + Acetaldehyde (R00751, EC 4.1.2.48). Catalysed by threonine aldolase: AGOS_AFR366W, AGOS_AGR200W.
  L-Homoserine <=> L-Aspartate 4-semialdehyde. L-Homoserine + NAD+ <=> L-Aspartate 4-semialdehyde + NADH + H+ (R01773, EC 1.1.1.3). Catalysed by homoserine dehydrogenase: AGOS_ABL080W.
  L-Homoserine <=> L-Aspartate 4-semialdehyde. L-Homoserine + NADP+ <=> L-Aspartate 4-semialdehyde + NADPH + H+ (R01775, EC 1.1.1.3). Catalysed by homoserine dehydrogenase: AGOS_ABL080W.
  L-Homoserine <=> O-Succinyl-L-homoserine. Succinyl-CoA + L-Homoserine <=> CoA + O-Succinyl-L-homoserine (R01777, EC 2.3.1.46). Catalysed by homoserine O-acetyltransferase/O-succinyltransferase: AGOS_AFR682C.
  Pectate <=> Digalacturonate. Pectate + H2O <=> Digalacturonate + Pectate (R02360, EC 3.2.1.15). Catalysed by polygalacturonase: AGOS_ADR327W.
  4-Nitrophenyl phosphate <=> 4-Nitrophenol. 4-Nitrophenyl phosphate + H2O <=> 4-Nitrophenol + Orthophosphate (R03024, EC 3.1.3.41). Catalysed by 4-nitrophenyl phosphatase: AGOS_ABL184W.
  O-Phospho-L-serine <=> 3-Phosphonooxypyruvate. O-Phospho-L-serine + 2-Oxoglutarate <=> 3-Phosphonooxypyruvate + L-Glutamate (R04173, EC 2.6.1.52). Catalysed by phosphoserine aminotransferase: AGOS_AGR288W.
  Chloroacetaldehyde <=> Chloroacetic acid. Chloroacetaldehyde + NAD+ + H2O <=> Chloroacetic acid + NADH + H+ (R05286, EC 1.2.1.3). Catalysed by aldehyde dehydrogenase (NAD+): AGOS_ACL044W, AGOS_ADR417W, AGOS_AFL201W.
  trans-3-Chloro-2-propene-1-ol <=> trans-3-Chloroallyl aldehyde. trans-3-Chloro-2-propene-1-ol + NAD+ <=> trans-3-Chloroallyl aldehyde + NADH + H+ (R05233, EC 1.1.1.1). Catalysed by S-(hydroxymethyl)glutathione dehydrogenase / alcohol dehydrogenase: AGOS_ACL148C; alcohol dehydrogenase, propanol-preferring: AGOS_AAR084W, AGOS_ABL033C, AGOS_AER032W.
  trans-3-Chloroallyl aldehyde <=> trans-3-Chloroacrylic acid. trans-3-Chloroallyl aldehyde + H2O <=> trans-3-Chloroacrylic acid + 2 H+ (R05237, EC 1.2.1.3). Catalysed by aldehyde dehydrogenase (NAD+): AGOS_ACL044W, AGOS_ADR417W, AGOS_AFL201W.
  cis-3-Chloro-2-propene-1-ol <=> cis-3-Chloroallyl aldehyde. cis-3-Chloro-2-propene-1-ol + NAD+ <=> cis-3-Chloroallyl aldehyde + NADH + H+ (R05234, EC 1.1.1.1). Catalysed by S-(hydroxymethyl)glutathione dehydrogenase / alcohol dehydrogenase: AGOS_ACL148C; alcohol dehydrogenase, propanol-preferring: AGOS_AAR084W, AGOS_ABL033C, AGOS_AER032W.
  cis-3-Chloroallyl aldehyde <=> cis-3-Chloroacrylic acid. cis-3-Chloroallyl aldehyde + H2O <=> cis-3-Chloroacrylic acid + 2 H+ (R05238, EC 1.2.1.3). Catalysed by aldehyde dehydrogenase (NAD+): AGOS_ACL044W, AGOS_ADR417W, AGOS_AFL201W.
  Urea-1-carboxylate <=> CO2. Urea-1-carboxylate + H2O <=> 2 CO2 + 2 Ammonia (R00005, EC 3.5.1.54). Catalysed by urea carboxylase / allophanate hydrolase: AGOS_ADR051C.
  1-Hydroxymethylnaphthalene <=> 1-Naphthaldehyde. 1-Hydroxymethylnaphthalene + NAD+ <=> 1-Naphthaldehyde + NADH + H+ (R06917, EC 1.1.1.1). Catalysed by S-(hydroxymethyl)glutathione dehydrogenase / alcohol dehydrogenase: AGOS_ACL148C; alcohol dehydrogenase, propanol-preferring: AGOS_AAR084W, AGOS_ABL033C, AGOS_AER032W.
  (2-Naphthyl)methanol <=> 2-Naphthaldehyde. (2-Naphthyl)methanol + NAD+ <=> 2-Naphthaldehyde + NADH + H+ (R06927, EC 1.1.1.1). Catalysed by S-(hydroxymethyl)glutathione dehydrogenase / alcohol dehydrogenase: AGOS_ACL148C; alcohol dehydrogenase, propanol-preferring: AGOS_AAR084W, AGOS_ABL033C, AGOS_AER032W.

Name of this pathway: Microbial metabolism in diverse environments - Eremothecium gossypii
KEGG pathway ago01120
Class: Pathway map

[Modules complete in this genome]
  Pentose phosphate pathway (Pentose phosphate cycle) (M00004)
  Pentose phosphate pathway, oxidative phase, glucose-6P => ribulose-5P (M00006)
  Pentose phosphate pathway, non-oxidative phase, fructose-6P => ribose-5P (M00007)
  Assimilatory sulfate reduction, sulfate => H2S (M00176)
